1196176.3 (emmamglass/PATHGENN): genome-scale metabolic model of Listeria monocytogenes serotype 1/2a str. 88-0478
File 1196176.3.sbml in the GitHub repository emmamglass/PATHGENN.

The model has 1136 reactions, 1201 metabolites and 1098 genes. Metabolites by compartment: cytosol 1163, extracellular 38.
The model file names no subsystems; reactions are grouped by the subsystem or pathway that their identifiers have in BiGG, VMH, KEGG or MetaCyc, so a group may be only a fragment of its pathway.

Subsystems (reactions, genes):
- Reactions with no subsystem: 95, 149
- Purine metabolism: 74, 88
- Pyrimidine metabolism: 64, 55
- Porphyrin and chlorophyll metabolism: 48, 52
- Exchange and demand reactions: 43, 0
- Fatty acid biosynthesis: 39, 18
- Transport: 34, 0
- Glycolysis / Gluconeogenesis: 31, 68
- Arginine and proline metabolism: 28, 39
- Cysteine and methionine metabolism: 27, 34
- Glycine, serine and threonine metabolism: 23, 33
- Ubiquinone and other terpenoid-quinone biosynthesis: 21, 22
- Metabolism of xenobiotics by cytochrome P450: 21, 4
- Alanine, aspartate and glutamate metabolism: 20, 29
- Phenylalanine, tyrosine and tryptophan biosynthesis: 19, 29
- Pentose phosphate pathway: 19, 48
- Fructose and mannose metabolism: 17, 66
- Valine, leucine and isoleucine biosynthesis: 17, 11
- Nicotinate and nicotinamide metabolism: 17, 23
- Terpenoid backbone biosynthesis: 16, 20
- Starch and sucrose metabolism: 16, 32
- Glycerophospholipid metabolism: 16, 20
- One carbon pool by folate: 15, 14
- Valine, leucine and isoleucine degradation: 14, 11
- Pantothenate and CoA biosynthesis: 14, 13
- Folate biosynthesis: 14, 11
- Pyruvate metabolism: 13, 26
- Amino sugar and nucleotide sugar metabolism: 13, 20
- Propanoate metabolism: 12, 26
- Vitamin B6 metabolism: 12, 10
- Lysine biosynthesis: 12, 19
- Phenylalanine metabolism: 11, 20
- Inositol phosphate metabolism: 11, 15
- Histidine metabolism: 11, 13
- Galactose metabolism: 10, 38
- Thiamine metabolism: 10, 12
- Fatty acid elongation: 9, 3
- Chlorocyclohexane and chlorobenzene degradation: 9, 6
- Selenocompound metabolism: 8, 25
- Glycerolipid metabolism: 8, 18
- Pentose and glucuronate interconversions: 8, 10
- Glutathione metabolism: 8, 7
- Peptidoglycan biosynthesis: 8, 10
- Citrate cycle (TCA cycle): 8, 8
- Benzoate degradation: 7, 11
- Streptomycin biosynthesis: 7, 20
- Glyoxylate and dicarboxylate metabolism: 7, 16
- Methane metabolism: 7, 11
- Limonene and pinene degradation: 6, 5
- Glucosinolate biosynthesis: 6, 1
- Riboflavin metabolism: 5, 18
- beta-Alanine metabolism: 5, 7
- Drug metabolism - other enzymes: 5, 10
- Aminobenzoate degradation: 5, 10
- Xylene degradation: 4, 3
- Butanoate metabolism: 4, 6
- Nitrogen metabolism: 4, 7
- Taurine and hypotaurine metabolism: 4, 9
- D-Alanine metabolism: 4, 7
- Primary bile acid biosynthesis: 4, 2
- Drug metabolism - cytochrome P450: 4, 3
- Styrene degradation: 3, 6
- Sulfur metabolism: 3, 6
- Tryptophan metabolism: 3, 7
- Butirosin and neomycin biosynthesis: 3, 5
- Nitrotoluene degradation: 3, 1
- D-Glutamine and D-glutamate metabolism: 3, 3
- Fatty Acid Degradation: 3, 5
- Biotin metabolism: 3, 3
- Steroid hormone biosynthesis: 3, 2
- Toluene degradation: 3, 2
- Monoterpenoid biosynthesis: 3, 1
- Caprolactam degradation: 2, 4
- Biosynthesis of ansamycins: 2, 7
- Carbon fixation in photosynthetic organisms: 2, 9
- Phenylpropanoid biosynthesis: 2, 6
- Arachidonic acid metabolism: 2, 1
- Ether lipid metabolism: 2, 2
- Cyanoamino acid metabolism: 2, 5
- Lipoic acid metabolism: 2, 3
- molybdenum cofactor biosynthesis: 2, 7
- Lipopolysaccharide biosynthesis: 2, 2
- Steroid biosynthesis: 2, 1
- Aminoacyl-tRNA biosynthesis: 2, 3
- Dioxin degradation: 2, 1
- Lysine degradation: 2, 2
- Chloroalkane and chloroalkene degradation: 2, 4
- Naphthalene degradation: 2, 3
- Tyrosine metabolism: 2, 4
- Fluorobenzoate degradation: 2, 2
- D-Arginine and D-ornithine metabolism: 2, 1
- pyruvate fermentation to acetate and lactate I: 1, 5
- enterobacterial common antigen biosynthesis: 1, 2
- Ascorbate and aldarate metabolism: 1, 11
- Carbon fixation pathways in prokaryotes: 1, 1
- trehalose degradation I (low osmolarity): 1, 2
- Glycosphingolipid biosynthesis - ganglio series: 1, 1
- superpathway of (Kdo)2-lipid A biosynthesis: 1, 1
- glycerol degradation V: 1, 12
- citrate lyase activation: 1, 1
- Biosynthesis of unsaturated fatty acids: 1, 5
- beta-alanine biosynthesis II: 1, 2
- superpathway of cytosolic glycolysis (plants), pyruvate dehydrogenase and TCA cycle: 1, 2
- Phosphonate and phosphinate metabolism: 1, 1
- Isoflavonoid biosynthesis: 1, 1
- DDT degradation: 1, 1
- cyanate degradation: 1, 3
- Biosynthesis of siderophore group nonribosomal peptides: 1, 1
- Retinol metabolism: 1, 2
- Synthesis and degradation of ketone bodies: 1, 1
- N-Glycan biosynthesis: 1, 1
- Sphingolipid metabolism: 1, 1
- Steroid degradation: 1, 1
- Penicillin and cephalosporin biosynthesis: 1, 1
- superpathway of seleno-compound metabolism: 1, 1
- base-degraded thiamine salvage: 1, 1
- unsaturated, even numbered fatty acid beta-oxidation: 1, 1
- Polyketide sugar unit biosynthesis: 1, 1
- L-lysine biosynthesis I: 1, 0
- iron reduction and absorption: 1, 0
- poly(ribitol phosphate) wall teichoic acid biosynthesis I (B. subtilis): 1, 0
- rubber biosynthesis: 1, 0
- L-proline biosynthesis II (from arginine): 1, 0
- C4 photosynthetic carbon assimilation cycle, NAD-ME type: 1, 0
- mixed acid fermentation: 1, 0

Biomass reaction Biomass Reaction: 0.4 Protein biosynthesis + 0.15 RNA transcription + 0.05 DNA replication + 0.05 Lipid + 0.2 Cell Wall polymer + 0.2 Cofactor Pool + 20 H2O + 20 ATP => Biomass + 20 ADP + 20 Phosphate